Ether lipid metabolism in Listeria monocytogenes serotype 4a (strain L99)
Subsystem of Path2Models BMID000000142787, a genome-scale metabolic model of Listeria monocytogenes serotype 4a (strain L99). It holds 2 reactions and 1 gene.
The model assigns no subsystems; reactions are grouped by the KEGG pathway of their KEGG reaction, so a group may be only a fragment of its pathway. Arrows are two-way because the pipeline did not curate directions.

- H(+) + phosphoethanolamine + 1-O-(alk-1-enyl)-2-O-acylglycerol <-> 1-(alk-1-enyl)-2-acyl-sn-glycero-3-phosphoethanolamine + H2O in the intracellular. Plasmenylethanolamine ethanolamine phosphohydrolase (EC 3.1.4.3), encoded by lmo4a_0221.
- H(+) + 1-(alk-1-enyl)-2-acyl-sn-glycero-3-phosphoethanolamine + CMP <-> 1-O-(alk-1-enyl)-2-O-acylglycerol + CDP-ethanolamine(1-) in the intracellular. R07384 (EC 2.7.8.1), encoded by lmo4a_0221.